Biotin metabolism in Salmonella enterica subsp enterica serovar Newport str CVM N18486
Subsystem of AGORA2 Salmonella enterica subsp enterica serovar Newport str CVM N18486, a genome-scale metabolic model of Salmonella enterica subsp enterica serovar Newport str CVM N18486, version 2.01. It holds 19 reactions and 13 genes.

reaction | equation | compartment | EC | gene rule | PMID
AOXSr: 8-amino-7-oxononanoate synthase | L-alanine + H+ + Pimeloyl-CoA ⇌ 8-Amino-7-oxononanoate + CO2 + CoA | cytosol | 2.3.1.47 | - | -
AMAOTr: adenosylmethionine-8-amino-7-oxononanoate transaminase | 8-Amino-7-oxononanoate + S-Adenosyl-L-methionine ⇌ S-Adenosyl-4-methylthio-2-oxobutanoate + 7,8-Diaminononanoate | cytosol | 2.6.1.62 | 858306.3.4324.peg | -
DBTS: dethiobiotin synthase | ATP + CO2 + 7,8-Diaminononanoate → ADP + Dethiobiotin + 3 H+ + phosphate | cytosol | 6.3.3.3 | 858306.3.1245.peg or 858306.3.4328.peg | -
BTS4: Biotin synthase | S-Adenosyl-L-methionine + Dethiobiotin + Sulfur → Biotin + 5-Deoxyadenosine + H+ + L-methionine | cytosol | 2.8.1.6 | 858306.3.4325.peg | -
BAAH: Biotin-amide amidohydrolase | Biotin amide + H2O ⇌ Biotin + Ammonium | cytosol | - | SEEN486_RS06995 or WP_000800208.1 | -
BSORx: Biotin sulfoxide reductase | d-biotin d-sulfoxide + H+ + NADH → Biotin + H2O + NAD+ | cytosol | 1.-.-.- | WP_000148471.1 or SEEN486_RS04480 | -
BSORy: Biotin sulfoxide reductase | d-biotin d-sulfoxide + H+ + NADPH → Biotin + H2O + NADP+ | cytosol | 1.-.-.- | SEEN486_RS04480 or WP_000148471.1 | -
BTNCLi: biotin-carboxyl-carrier-protein:carbon-dioxide ligase (ADP-forming) | Holocarboxylase (biotin covalent bound to Lys residue of apoC) + ATP + Bicarbonate → ADP + Carboxybiotin-carboxyl-carrier protein + H+ + phosphate | cytosol | - | (SEEN486_RS07080 and unknown gene and SEEN486_RS03185 and SEEN486_RS03180) or WP_000815601.1 | -
BTND1: Biotinidase (Biotin) | Biocytin + H2O → Biotin + L-lysine | cytosol | 3.5.1.12 | WP_000800208.1 or SEEN486_RS06995 | -
MALCOAMT: Malonyl-CoA methyltransferase BioC | S-Adenosyl-L-methionine + Malonyl-CoA → S-Adenosyl-L-homocysteine + Malonyl-CoA methyl ester | cytosol | 2.1.1.197 | - | -
MALCOACD: Malonyl-CoA condensation catalyzed by FabH | H+ + Malonyl-[acyl-carrier protein] + Malonyl-CoA methyl ester → 3-ketoglutaryl-ACP methyl ester + CO2 + CoA | cytosol | - | - | -
3OAACPR1: 3-ketoacyl-ACP-reductase (FabG) | 3-ketoglutaryl-ACP methyl ester + H+ + NADPH → 3-hydroxyglutaryl-ACP methyl ester + NADP+ | cytosol | - | - | -
3HACPR1: 3-hydroxyacyl-ACP-dehydratase (FabZ) | 3-hydroxyglutaryl-ACP methyl ester → Enoylglutaryl-ACP methyl ester + H2O | cytosol | - | - | -
EACPR1: Enoyl-ACP-reductase (FabI) | Enoylglutaryl-ACP methyl ester + H+ + NADPH → Glutaryl-ACP methyl ester + NADP+ | cytosol | - | - | -
GACPCD: Glutaryl-ACP condensation catalyzed by FabB or FabF | Glutaryl-ACP methyl ester + H+ + Malonyl-[acyl-carrier protein] → 3-ketopimeloyl-ACP methyl ester + acyl carrier protein + CO2 | cytosol | - | - | -
3OAACPR2: 3-ketoacyl-ACP-reductase (FabG) | 3-ketopimeloyl-ACP methyl ester + H+ + NADPH → 3-hydroxypimeloyl-ACP methyl ester + NADP+ | cytosol | - | - | -
3HACPR2: 3-hydroxyacyl-ACP-dehydratase (FabZ) | 3-hydroxypimeloyl-ACP methyl ester → Enoylpimeloyl-ACP methyl ester + H2O | cytosol | - | - | -
EACPR2: Enoyl-ACP-reductase (FabI) | Enoylpimeloyl-ACP methyl ester + H+ + NADPH → NADP+ + Pimeloyl-ACP methyl ester | cytosol | - | - | -
PMACPME: Cleavage of ester from pimeloyl-ACP methyl ester (BioH) | H2O + Pimeloyl-ACP methyl ester → H+ + methanol + Pimeloyl-ACP | cytosol | 3.1.1.85 | 858306.3.3398_4.peg | -